nicotine degradation I (pyridine pathway) in Citrobacter portucalensis
Subsystem of Citrobacter_portucalensis_Metacyc (JunGeng/Microbiota-D3), a genome-scale metabolic model of Citrobacter portucalensis. It holds 3 reactions and 4 genes.

1. 2-oxoglutaramate amidase;2-oxoglutaramate omega-amidase;2-ketoglutaramate amidase, EC 3.5.1.111
   2-oxoglutaramate + H2O → 2-oxoglutarate + ammonium  (system)
   Genes: WP_032942424.1
   Evidence: PMID 21288482

2. 4-aminobutyrate transaminase;gamma-aminobutyrate transaminase;4-aminobutyrate aminotransferase, EC 2.6.1.19
   2-oxoglutarate + 4-aminobutanoate ⇌ L-glutamate + succinate semialdehyde  (system)
   Genes: gabT [WP_008785600.1] or WP_071446917.1

3. NADP+-dependent succinate-semialdehyde dehydrogenase;succinate semialdehyde dehydrogenase;succinate-semialdehyde dehydrogenase (NADP+), EC 1.2.1.79
   NADP+ + succinate semialdehyde + H2O → NADPH + 2 H+ + succinate  (system)
   Genes: WP_032944689.1